Pentose phosphate pathway in Vibrio coralliilyticus
Subsystem of KBase model GCF_000763535.1, a genome-scale metabolic model of Vibrio coralliilyticus. It holds 16 reactions and 18 genes.
The model file names no subsystems; reactions are grouped by the subsystem or pathway that their identifiers have in BiGG, VMH, KEGG or MetaCyc, so a group may be only a fragment of its pathway.

reaction | equation | compartment | EC | gene rule | PMID
ATP:D-ribose 5-phosphotransferase | ATP + D-Ribose <-> ADP + H+ + ribose-5-phosphate | cytosol | 2.7.1.15 | JV59_RS17575 | -
D-ribose-5-phosphate aldose-ketose-isomerase | ribose-5-phosphate <-> D-Ribulose5-phosphate | cytosol | 5.3.1.6 | JV59_RS12960 | -
D-Ribulose-5-phosphate 3-epimerase | D-Ribulose5-phosphate <-> D-Xylulose5-phosphate | cytosol | 5.1.3.1 | JV59_RS00105 | -
Sedoheptulose-7-phosphate:D-glyceraldehyde-3-phosphate glycolaldehyde transferase | Glyceraldehyde3-phosphate + Sedoheptulose7-phosphate <-> ribose-5-phosphate + D-Xylulose5-phosphate | cytosol | 2.2.1.1 | JV59_RS01075 and JV59_RS19000 | -
ATP:D-ribose-5-phosphate diphosphotransferase | ATP + ribose-5-phosphate <-> AMP + H+ + PRPP | cytosol | 2.7.6.1 | JV59_RS03215 | -
D-Ribose 1,5-phosphomutase | Ribose 1-phosphate <-> ribose-5-phosphate | cytosol | 5.4.2.2, 5.4.2.7 | JV59_RS02200 | -
ATP:2-dehydro-3-deoxy-D-gluconate 6-phosphotransferase | ATP + 2-keto-3-deoxygluconate <-> ADP + H+ + 2-Keto-3-deoxy-6-phosphogluconate | cytosol | 2.7.1.178, 2.7.1.45 | JV59_RS23065 and JV59_RS19185 | -
2-dehydro-3-deoxy-D-gluconate-6-phosphate D-glyceraldehyde-3-phosphate-lyase | 2-Keto-3-deoxy-6-phosphogluconate <-> Pyruvate + Glyceraldehyde3-phosphate | cytosol | 4.1.2.-, 4.1.2.14 | JV59_RS23060 and JV59_RS19180 | -
sedoheptulose-7-phosphate:D-glyceraldehyde-3-phosphate glyceronetransferase | Glyceraldehyde3-phosphate + Sedoheptulose7-phosphate <-> D-fructose-6-phosphate + D-Erythrose4-phosphate | cytosol | 2.2.1.2 | JV59_RS19005 | -
2-deoxy-D-ribose-5-phosphate acetaldehyde-lyase (D-glyceraldehyde-3-phosphate-forming) | deoxyribose-5-phosphate <-> Acetaldehyde + Glyceraldehyde3-phosphate | cytosol | 4.1.2.4 | JV59_RS02190 | -
2-Deoxy-D-ribose 1-phosphate 1,5-phosphomutase | deoxyribose-1-phosphate <-> deoxyribose-5-phosphate | cytosol | 5.4.2.7 | JV59_RS02200 | -
Deoxyribokinase | ADP + H+ + deoxyribose-5-phosphate <-> ATP + Thyminose | cytosol | 2.7.1.15 | JV59_RS17575 | -
ATP:D-Gluconate 6-phosphotransferase | ATP + GLCN <-> ADP + H+ + 6-Phospho-D-gluconate | cytosol | 2.7.1.12 | JV59_RS17405 | -
6-Phospho-D-gluconate:NADP+ 2-oxidoreductase (decarboxylating) | NADP + 6-Phospho-D-gluconate -> NADPH + CO2 + D-Ribulose5-phosphate | cytosol | 1.1.1.351, 1.1.1.44 | JV59_RS20535 and JV59_RS17410 | -
beta-D-Glucose-6-phosphate:NADP+ 1-oxoreductase | NADP + beta-D-Glucose 6-phosphate <-> NADPH + H+ + 6-phospho-D-glucono-1-5-lactone | cytosol | 1.1.1.49 | JV59_RS20525 | -
6-Phospho-D-glucono-1,5-lactone lactonohydrolase | H2O + 6-phospho-D-glucono-1-5-lactone -> H+ + 6-Phospho-D-gluconate | cytosol | 3.1.1.31 | JV59_RS20530 | -